Carnobacterium_maltaromaticum_S47_bc42_testmultiplegenomes (TheMEMOLab/SalmonMicrobialGenomeAtlas_SMGA): Starch and sucrose metabolism
Organism: Carnobacterium maltaromaticum
9 reactions and 20 genes.

1. 1,4-beta-D-Glucan glucohydrolase (BGLA), EC 3.2.1.21, 3.2.1.74
   cellobiose + Water -> 2 D-glucose  (cytosol)
   Genes: Carnobacterium_maltaromaticum_S47_bc42__testmultiplegenomes.RAST.CDS.2416 or Carnobacterium_maltaromaticum_S47_bc42__testmultiplegenomes.RAST.CDS.2415 or Carnobacterium_maltaromaticum_S47_bc42__testmultiplegenomes.RAST.CDS.3913 or Carnobacterium_maltaromaticum_S47_bc42__testmultiplegenomes.RAST.CDS.495 or Carnobacterium_maltaromaticum_S47_bc42__testmultiplegenomes.RAST.CDS.3927 or Carnobacterium_maltaromaticum_S47_bc42__testmultiplegenomes.RAST.CDS.497 or Carnobacterium_maltaromaticum_S47_bc42__testmultiplegenomes.RAST.CDS.3926 or Carnobacterium_maltaromaticum_S47_bc42__testmultiplegenomes.RAST.CDS.3914 or Carnobacterium_maltaromaticum_S47_bc42__testmultiplegenomes.RAST.CDS.3912 or Carnobacterium_maltaromaticum_S47_bc42__testmultiplegenomes.RAST.CDS.496

2. Maltose phosphorylase (MLTP4)
   Maltose + hydrogenphosphate <-> beta D-Glucose 1-phosphate + D-glucose  (cytosol)
   Genes: Carnobacterium_maltaromaticum_S47_bc42__testmultiplegenomes.RAST.CDS.2818 or Carnobacterium_maltaromaticum_S47_bc42__testmultiplegenomes.RAST.CDS.2819 or Carnobacterium_maltaromaticum_S47_bc42__testmultiplegenomes.RAST.CDS.2817

3. alpha,alpha-Trehalose:orthophosphate beta-D-glucosyltransferase (TREGLUDR2)
   hydrogenphosphate + Trehalose <-> beta D-Glucose 1-phosphate + D-glucose  (cytosol)
   Genes: Carnobacterium_maltaromaticum_S47_bc42__testmultiplegenomes.RAST.CDS.2819 or Carnobacterium_maltaromaticum_S47_bc42__testmultiplegenomes.RAST.CDS.2818 or Carnobacterium_maltaromaticum_S47_bc42__testmultiplegenomes.RAST.CDS.2817

4. Isomaltose 6-alpha-D-glucanohydrolase (ISOMALT)
   Water + Isomaltose, Brachiose -> 2 D-glucose  (cytosol)
   Genes: Carnobacterium_maltaromaticum_S47_bc42__testmultiplegenomes.RAST.CDS.2827 or Carnobacterium_maltaromaticum_S47_bc42__testmultiplegenomes.RAST.CDS.2828

5. maltose-6-phosphate hydrolase (MALT6PH)
   Water + Maltose 6-phosphate -> D-Glucose 6-phosphate + D-glucose  (cytosol)
   Genes: Carnobacterium_maltaromaticum_S47_bc42__testmultiplegenomes.RAST.CDS.872

6. maltose O-acetyltransferase (MALTATr), EC 2.3.1.79
   Acetyl-CoA + Maltose <-> Acetyl-maltose + Coenzyme A  (cytosol)
   Genes: Carnobacterium_maltaromaticum_S47_bc42__testmultiplegenomes.RAST.CDS.309 or Carnobacterium_maltaromaticum_S47_bc42__testmultiplegenomes.RAST.CDS.1092

7. Maltodextrin glucosidase (maltotetraose) (MLTG2)
   Water + Maltotetraose -> D-glucose + maltotriose  (cytosol)
   Genes: Carnobacterium_maltaromaticum_S47_bc42__testmultiplegenomes.RAST.CDS.2827 or Carnobacterium_maltaromaticum_S47_bc42__testmultiplegenomes.RAST.CDS.2828

8. Maltodextrin glucosidase (maltoheptaose) (MLTG5), EC 3.2.1.20
   Water + maltoheptaose -> D-glucose + Maltohexaose  (cytosol)
   Genes: Carnobacterium_maltaromaticum_S47_bc42__testmultiplegenomes.RAST.CDS.2827 or Carnobacterium_maltaromaticum_S47_bc42__testmultiplegenomes.RAST.CDS.2828

9. trehalose-6-phosphate hydrolase (TRE6PH), EC 3.2.1.122, 3.2.1.93
   Water + alpha,alpha-Trehalose 6-phosphate -> D-Glucose 6-phosphate + D-glucose  (cytosol)
   Genes: Carnobacterium_maltaromaticum_S47_bc42__testmultiplegenomes.RAST.CDS.4239 or Carnobacterium_maltaromaticum_S47_bc42__testmultiplegenomes.RAST.CDS.4238

Genes: Carnobacterium_maltaromaticum_S47_bc42__testmultiplegenomes.RAST.CDS.2416, Carnobacterium_maltaromaticum_S47_bc42__testmultiplegenomes.RAST.CDS.2415, Carnobacterium_maltaromaticum_S47_bc42__testmultiplegenomes.RAST.CDS.3913, Carnobacterium_maltaromaticum_S47_bc42__testmultiplegenomes.RAST.CDS.495, Carnobacterium_maltaromaticum_S47_bc42__testmultiplegenomes.RAST.CDS.3927, Carnobacterium_maltaromaticum_S47_bc42__testmultiplegenomes.RAST.CDS.497, Carnobacterium_maltaromaticum_S47_bc42__testmultiplegenomes.RAST.CDS.3926, Carnobacterium_maltaromaticum_S47_bc42__testmultiplegenomes.RAST.CDS.3914, Carnobacterium_maltaromaticum_S47_bc42__testmultiplegenomes.RAST.CDS.3912, Carnobacterium_maltaromaticum_S47_bc42__testmultiplegenomes.RAST.CDS.496, Carnobacterium_maltaromaticum_S47_bc42__testmultiplegenomes.RAST.CDS.2827, Carnobacterium_maltaromaticum_S47_bc42__testmultiplegenomes.RAST.CDS.2828, Carnobacterium_maltaromaticum_S47_bc42__testmultiplegenomes.RAST.CDS.872, Carnobacterium_maltaromaticum_S47_bc42__testmultiplegenomes.RAST.CDS.309, Carnobacterium_maltaromaticum_S47_bc42__testmultiplegenomes.RAST.CDS.1092, Carnobacterium_maltaromaticum_S47_bc42__testmultiplegenomes.RAST.CDS.2818, Carnobacterium_maltaromaticum_S47_bc42__testmultiplegenomes.RAST.CDS.2819, Carnobacterium_maltaromaticum_S47_bc42__testmultiplegenomes.RAST.CDS.2817, Carnobacterium_maltaromaticum_S47_bc42__testmultiplegenomes.RAST.CDS.4239, Carnobacterium_maltaromaticum_S47_bc42__testmultiplegenomes.RAST.CDS.4238